NP_bin_42_pep (JianfengLiu1/Biohydrogen_GEMs_iMeta): Cofactor and Prosthetic Group Biosynthesis
Organism: an organism or community that the file does not name
68 reactions and 30 genes.
The model file names no subsystems; reactions are grouped by the subsystem or pathway that their identifiers have in BiGG, VMH, KEGG or MetaCyc, so a group may be only a fragment of its pathway.

1. L-aspartate oxidase (ASPO3)
   L-Aspartate + Ubiquinone-8 => H+ + Iminoaspartate + Ubiquinol-8  (cytosol)
   Genes: NP_bin_42_GM000287

2. Quinolinate synthase (QULNS), EC 2.5.1.72
   Dihydroxyacetone phosphate + Iminoaspartate => 2 H2O + Phosphate + Quinolinate  (cytosol)
   Genes: NP_bin_42_GM000286

3. Nicotinate-nucleotide diphosphorylase (carboxylating) (NNDPR), EC 2.4.2.19
   2 H+ + 5-Phospho-alpha-D-ribose 1-diphosphate + Quinolinate => CO2 + Nicotinate D-ribonucleotide + Diphosphate  (cytosol)
   Genes: NP_bin_42_GM000289

4. L-aspartate oxidase (ASPO5), EC 1.5.99
   L-Aspartate + Fumarate => H+ + Iminoaspartate + Succinate  (cytosol)
   Genes: NP_bin_42_GM000287

5. L-aspartate oxidase (ASPO6), EC 1.4.3.16
   L-Aspartate + O2 => Hydrogen peroxide + H+ + Iminoaspartate  (cytosol)
   Genes: NP_bin_42_GM000287

6. 4-(cytidine 5'-diphospho)-2-C-methyl-D-erythritol kinase (CDPMEK), EC 2.7.1.148
   4-(cytidine 5'-diphospho)-2-C-methyl-D-erythritol + ATP => 2-phospho-4-(cytidine 5'-diphospho)-2-C-methyl-D-erythritol + ADP + H+  (cytosol)
   Genes: NP_bin_42_GM002198

7. 2-C-methyl-D-erythritol 2,4-cyclodiphosphate synthase (MECDPS), EC 4.6.1.12
   2-phospho-4-(cytidine 5'-diphospho)-2-C-methyl-D-erythritol => 2-C-methyl-D-erythritol 2,4-cyclodiphosphate + CMP  (cytosol)
   Genes: NP_bin_42_GM001147

8. 2C-methyl-D-erythritol 2,4 cyclodiphosphate dehydratase (MECDPDH2)
   2-C-methyl-D-erythritol 2,4-cyclodiphosphate + NADH => 1-hydroxy-2-methyl-2-(E)-butenyl 4-diphosphate + H2O + NAD+  (cytosol)
   Genes: NP_bin_42_GM001206

9. 1-hydroxy-2-methyl-2-(E)-butenyl 4-diphosphate reductase (dmpp) (DMPPS), EC 1.17.1.2
   1-hydroxy-2-methyl-2-(E)-butenyl 4-diphosphate + H+ + NADH => Dimethylallyl diphosphate + H2O + NAD+  (cytosol)
   Genes: NP_bin_42_GM001707

10. Dimethylallyltranstransferase (DMATT), EC 2.5.1.1
   Dimethylallyl diphosphate + Isopentenyl diphosphate => Geranyl diphosphate + Diphosphate  (cytosol)
   Genes: NP_bin_42_GM001296

11. Geranyltranstransferase (GRTT), EC 2.5.1.10
   Geranyl diphosphate + Isopentenyl diphosphate => Farnesyl diphosphate + Diphosphate  (cytosol)
   Genes: NP_bin_42_GM001296

12. Octaprenyl pyrophosphate synthase (OCTDPS), EC 2.5.1.90
   Farnesyl diphosphate + 5 Isopentenyl diphosphate => All-trans-Octaprenyl diphosphate + 5 Diphosphate  (cytosol)

13. 1,4-dihydroxy-2-naphthoate octaprenyltransferase (DHNAOT)
   1,4-Dihydroxy-2-naphthoate + All-trans-Octaprenyl diphosphate => 2-Demethylmenaquinone 8 + CO2 + H+ + Diphosphate  (cytosol)

14. S-adenosylmethione:2-demethylmenaquinone methyltransferase (AMMQT8_2)
   2-Demethylmenaquinone 8 + S-Adenosyl-L-methionine => S-Adenosyl-L-homocysteine + H+ + Menaquinone 8  (cytosol)

15. L-aspartate oxidase (ASPO4)
   L-Aspartate + Menaquinone 8 => H+ + Iminoaspartate + Menaquinol 8  (cytosol)
   Genes: NP_bin_42_GM000287

16. Undecaprenyl diphosphate synthase (UDCPDPS), EC 2.5.1.31
   Farnesyl diphosphate + 8 Isopentenyl diphosphate + H+ => 8 Diphosphate + Undecaprenyl diphosphate  (cytosol)
   Genes: NP_bin_42_GM001210

17. Isopentenyl-diphosphate D-isomerase (IPDDI), EC 5.3.3.2
   Isopentenyl diphosphate <=> Dimethylallyl diphosphate  (cytosol)

18. 1-hydroxy-2-methyl-2-(E)-butenyl 4-diphosphate reductase (ipdp) (IPDPS), EC 1.17.1.2
   1-hydroxy-2-methyl-2-(E)-butenyl 4-diphosphate + H+ + NADH => H2O + Isopentenyl diphosphate + NAD+  (cytosol)
   Genes: NP_bin_42_GM001707

19. GDP diphosphokinase (GDPDPK), EC 2.7.6.5
   ATP + GDP => AMP + H+ + Guanosine 3',5'-bis(diphosphate)  (cytosol)
   Genes: NP_bin_42_GM000356

20. Guanosine-3',5'-bis(diphosphate) 3'-diphosphatase (PPGPPDP), EC 3.1.7.2
   H2O + Guanosine 3',5'-bis(diphosphate) => GDP + Diphosphate  (cytosol)
   Genes: NP_bin_42_GM000356

21. Glutathione hydralase (periplasmic) (GTHRDHpp), EC 3.4.19.13
   Reduced glutathione + H2O => Cys Gly + L-Glutamate  (periplasm)

22. GTP cyclohydrolase I (GTPCI), EC 3.5.4.16
   GTP + H2O => 2-Amino-4-hydroxy-6-(erythro-1,2,3-trihydroxypropyl)dihydropteridine triphosphate + Formate + H+  (cytosol)
   Genes: NP_bin_42_GM000688

23. GTP diphosphokinase (GTPDPK), EC 2.7.6.5
   ATP + GTP => AMP + Guanosine 3'-diphosphate 5'-triphosphate + H+  (cytosol)
   Genes: NP_bin_42_GM000356

24. Guanosine 3'-diphosphate 5'-triphosphate 3'-diphosphatase (GDPTPDP), EC 3.1.7.2
   Guanosine 3'-diphosphate 5'-triphosphate + H2O => GTP + Diphosphate  (cytosol)

25. Lipoyl-adenylate protein ligase (LIPAMPL)
   Lipoyl-AMP => AMP + Lipoate (protein bound)  (cytosol)
   Genes: NP_bin_42_GM001111

26. L threonine kinase (LTHRK), EC 2.7.1.177
   ATP + L-Threonine => ADP + H+ + L-Threonine O-3-phosphate  (cytosol)
   Genes: NP_bin_42_GM002613

27. NAD kinase (NADK), EC 2.7.1.23
   ATP + NAD+ => ADP + H+ + NADP+  (cytosol)
   Genes: NP_bin_42_GM001299

28. NAD nucleosidase (NADN), EC 3.2.2.5, 3.2.2.6, 3.5.1.-
   H2O + NAD+ => ADPribose + H+ + Nicotinamide  (cytosol)

29. NAD synthase (nh3) (NADS1), EC 6.3.1.5, 6.3.5.1
   ATP + Deamino-NAD+ + Ammonium => AMP + H+ + NAD+ + Diphosphate  (cytosol)
   Genes: NP_bin_42_GM001279

30. Naphthoate synthase (NPHS), EC 4.1.3.36
   O-Succinylbenzoyl-CoA => CoA + 1,4-Dihydroxy-2-naphthoate  (cytosol)

31. PDBL_3
   Dihydroxyacetone phosphate + L-Glutamine + D-Ribulose 5-phosphate => L-Glutamate + 3 H2O + H+ + Phosphate + Pyridoxal 5'-phosphate  (cytosol)

32. Dihydrofolate synthase (DHFS), EC 6.3.2.12, 6.3.2.17
   ATP + Dihydropteroate + L-Glutamate => ADP + 7,8-Dihydrofolate + H+ + Phosphate  (cytosol)
   Genes: NP_bin_42_GM001625

33. Dihydrofolate reductase (DHFR), EC 1.5.1.3
   7,8-Dihydrofolate + H+ + NADPH <=> NADP+ + 5,6,7,8-Tetrahydrofolate  (cytosol)
   Genes: NP_bin_42_GM000687 or NP_bin_42_GM002007

34. D-alanine transaminase (ALATA_D2)
   D-Alanine + Pyridoxal 5'-phosphate => Pyridoxamine 5'-phosphate + Pyruvate  (cytosol)
   Genes: NP_bin_42_GM001563

35. Pyridoxamine 5'-phosphate oxidase (PYAM5PO), EC 1.4.3.5
   H2O + O2 + Pyridoxamine 5'-phosphate => Hydrogen peroxide + Ammonium + Pyridoxal 5'-phosphate  (cytosol)

36. Alanine transaminase (ALATA_L2)
   L-Alanine + Pyridoxal 5'-phosphate => Pyridoxamine 5'-phosphate + Pyruvate  (cytosol)
   Genes: NP_bin_42_GM001563

37. 1-deoxy-D-xylulose 5-phosphate synthase (DXPS), EC 2.2.1.7
   Glyceraldehyde 3-phosphate + H+ + Pyruvate => CO2 + 1-deoxy-D-xylulose 5-phosphate  (cytosol)
   Genes: NP_bin_42_GM001297

38. 1-deoxy-D-xylulose reductoisomerase (DXPRIi), EC 1.1.1.267
   1-deoxy-D-xylulose 5-phosphate + H+ + NADPH => 2-C-methyl-D-erythritol 4-phosphate + NADP+  (cytosol)
   Genes: NP_bin_42_GM001208

39. Pyridoxal 5-phosphate phosphatase (PYDXPP), EC 3.1.3.74
   H2O + Pyridoxal 5'-phosphate => Phosphate + Pyridoxal  (cytosol)
   Genes: NP_bin_42_GM002525

40. Pyridoxamine kinase (PYDAMK), EC 2.7.1.35
   ATP + Pyridoxamine => ADP + H+ + Pyridoxamine 5'-phosphate  (cytosol)
   Genes: NP_bin_42_GM001763

41. Ribosylnicotinamide kinase (RNMK), EC 2.7.1.22
   ATP + N Ribosylnicotinamide => ADP + H+ + NMN  (cytosol)

42. Nicotinamide-nucleotide adenylyltransferase (NMNAT), EC 2.7.7.1, 2.7.7.18
   ATP + H+ + NMN => NAD+ + Diphosphate  (cytosol)
   Genes: NP_bin_42_GM001462

43. Thiamine kinase (TMK), EC 2.7.1.89
   ATP + Thiamin => ADP + H+ + Thiamin monophosphate  (cytosol)
   Genes: NP_bin_42_GM001160

44. Thiamine-phosphate kinase (TMPK), EC 2.7.4.16
   ATP + Thiamin monophosphate => ADP + Thiamine diphosphate  (cytosol)

45. 4-aminobenzoate synthase (ADCL), EC 4.1.3.38
   4-amino-4-deoxychorismate => 4-Aminobenzoate + H+ + Pyruvate  (cytosol)

46. 4-amino-2-methyl-5-phosphomethylpyrimidine synthetase (AMPMS2)
   5-amino-1-(5-phospho-D-ribosyl)imidazole + H2O + NAD+ => 4-Amino-2-methyl-5-phosphomethylpyrimidine + 2 Formate + 3 H+ + NADH  (cytosol)

47. Phosphomethylpyrimidine kinase (PMPK), EC 2.7.4.7
   4-Amino-2-methyl-5-phosphomethylpyrimidine + ATP => 2-Methyl-4-amino-5-hydroxymethylpyrimidine diphosphate + ADP  (cytosol)

48. Thiamine-phosphate diphosphorylase (TMPPP), EC 2.5.1.3
   2-Methyl-4-amino-5-hydroxymethylpyrimidine diphosphate + 4-Methyl-5-(2-phosphoethyl)-thiazole + H+ => Diphosphate + Thiamin monophosphate  (cytosol)

49. 3-methyl-2-oxobutanoate hydroxymethyltransferase (MOHMT), EC 2.1.2.11
   3-Methyl-2-oxobutanoate + H2O + 5,10-Methylenetetrahydrofolate => 2-Dehydropantoate + 5,6,7,8-Tetrahydrofolate  (cytosol)

50. 2-dehydropantoate 2-reductase (DPR), EC 1.1.1.169
   2-Dehydropantoate + H+ + NADPH => (R)-Pantoate + NADP+  (cytosol)

51. Pyridoxine 5'-phosphate oxidase (anaerboic (PDX5PO2)
   Pyridoxine 5'-phosphate + NAD+ => H+ + NADH + Pyridoxal 5'-phosphate  (cytosol)

52. Phosphopantothenoylcysteine decarboxylase (PPCDC), EC 4.1.1.36
   N-((R)-4-Phosphopantothenoyl)-L-cysteine + H+ => Pantetheine 4'-phosphate + CO2  (cytosol)

53. Pantetheine-phosphate adenylyltransferase (PTPATi), EC 2.7.7.3
   ATP + H+ + Pantetheine 4'-phosphate => Dephospho-CoA + Diphosphate  (cytosol)
   Genes: NP_bin_42_GM000725

54. Dephospho-CoA kinase (DPCOAK), EC 2.7.1.24
   ATP + Dephospho-CoA => ADP + CoA + H+  (cytosol)
   Genes: NP_bin_42_GM002061

55. Aspartate 1-decarboxylase (ASP1DC), EC 4.1.1.11, 4.1.1.15
   L-Aspartate + H+ => Beta-Alanine + CO2  (cytosol)

56. Chorismate pyruvate lyase (CHRPL), EC 4.1.3.40
   Chorismate => 4-Hydroxybenzoate + Pyruvate  (cytosol)

57. 3,4-Dihydroxy-2-butanone-4-phosphate synthase (DB4PS), EC 4.1.99.12
   D-Ribulose 5-phosphate => 3,4-dihydroxy-2-butanone 4-phosphate + Formate  (cytosol)

58. Riboflavin synthase (RBFSa), EC 2.5.1.78, 2.5.1.9
   4-(1-D-Ribitylamino)-5-aminouracil + 3,4-dihydroxy-2-butanone 4-phosphate => 6,7-Dimethyl-8-(1-D-ribityl)lumazine + 2 H2O + Phosphate  (cytosol)

59. Riboflavin synthase (RBFSb), EC 2.5.1.9
   2 6,7-Dimethyl-8-(1-D-ribityl)lumazine => 4-(1-D-Ribitylamino)-5-aminouracil + Riboflavin C17H20N4O6  (cytosol)

60. Riboflavin kinase (RBFK), EC 2.7.1.26
   ATP + Riboflavin C17H20N4O6 => ADP + FMN C17H19N4O9P + H+  (cytosol)
   Genes: NP_bin_42_GM001534

61. FMN adenylyltransferase (FMNAT), EC 2.7.7.2
   ATP + FMN C17H19N4O9P + H+ => FAD + Diphosphate  (cytosol)
   Genes: NP_bin_42_GM001534

62. FMN reductase (FMNRx2), EC 1.5.1.-, 1.5.1.38, 1.5.1.39
   FMN C17H19N4O9P + H+ + NADPH => Reduced FMN + NADP+  (cytosol)
   Genes: NP_bin_42_GM002419

63. GTP cyclohydrolase II (25drapp) (GTPCII2), EC 3.5.4.25
   GTP + 3 H2O => 2,5-Diamino-6-(ribosylamino)-4-(3H)-pyrimidinone 5'-phosphate + Formate + 2 H+ + Diphosphate  (cytosol)

64. Diaminohydroxyphosphoribosylaminopryrimidine deaminase (25drapp) (DHPPDA2), EC 3.5.4.26
   2,5-Diamino-6-(ribosylamino)-4-(3H)-pyrimidinone 5'-phosphate + H2O + H+ => 5-Amino-6-(5'-phosphoribosylamino)uracil + Ammonium  (cytosol)

65. 5-amino-6-(5-phosphoribosylamino)uracil reductase (APRAUR), EC 1.1.1.193
   5-Amino-6-(5'-phosphoribosylamino)uracil + H+ + NADPH => 5-Amino-6-(5'-phosphoribitylamino)uracil + NADP+  (cytosol)

66. Pyrimidine phosphatase (PMDPHT), EC 3.1.3.-, 3.1.3.104
   5-Amino-6-(5'-phosphoribitylamino)uracil + H2O => 4-(1-D-Ribitylamino)-5-aminouracil + Phosphate  (cytosol)

67. 4-Hydroxy-L-threonine kinase (4HTHRK), EC 2.7.1
   4-Hydroxy-L-threonine + ATP => ADP + H+ + O-Phospho-4-hydroxy-L-threonine  (cytosol)

68. 4-Hydroxy-L-threonine synthase (4HTHRS), EC 4.2.3.1
   H2O + O-Phospho-4-hydroxy-L-threonine => 4-Hydroxy-L-threonine + Phosphate  (cytosol)
   Genes: NP_bin_42_GM002228

Genes: NP_bin_42_GM002228, NP_bin_42_GM001563, NP_bin_42_GM000287, NP_bin_42_GM002198, NP_bin_42_GM000687, NP_bin_42_GM002007, NP_bin_42_GM001625, NP_bin_42_GM001296, NP_bin_42_GM001707, NP_bin_42_GM002061, NP_bin_42_GM001208, NP_bin_42_GM001297, NP_bin_42_GM001534, NP_bin_42_GM002419, NP_bin_42_GM000356, NP_bin_42_GM000688, NP_bin_42_GM001111, NP_bin_42_GM002613, NP_bin_42_GM001206, NP_bin_42_GM001147, NP_bin_42_GM001299, NP_bin_42_GM001279, NP_bin_42_GM001462, NP_bin_42_GM000289, NP_bin_42_GM000725, NP_bin_42_GM001763, NP_bin_42_GM002525, NP_bin_42_GM000286, NP_bin_42_GM001160, NP_bin_42_GM001210